# Dioxin degradation - Mycobacterium tuberculosis HKBS1
KEGG pathway mtq00621
Organism: Mycobacterium tuberculosis HKBS1 (Prokaryotes > Bacteria > Actinomycetota > Mycobacterium)
Derived from the reference map by orthology, which does not show that the pathway is active here.
Class: Metabolism > Xenobiotics biodegradation and metabolism

Reactions
2-Hydroxy-2,4-pentadienoate => 4-Hydroxy-2-oxopentanoate. 2-Hydroxy-2,4-pentadienoate + H2O <=> 4-Hydroxy-2-oxopentanoate (R02601, EC 4.2.1.80). Catalysed by 2-keto-4-pentenoate hydratase: mhpD (HKBS1_3749).
4-Hydroxy-2-oxopentanoate => Pyruvate + Acetaldehyde. Acetaldehyde + Pyruvate <=> 4-Hydroxy-2-oxopentanoate (R00750, EC 4.1.3.39). Catalysed by 4-hydroxy 2-oxovalerate aldolase: HKBS1_3683, HKBS1_3747.
Acetaldehyde => Acetyl-CoA. Acetaldehyde + CoA + NAD+ <=> Acetyl-CoA + NADH + H+ (R00228, EC 1.2.1.10). Catalysed by acetaldehyde dehydrogenase: HKBS1_3748.
